Transport in an organism or community that the file does not name
Subsystem of Parafilimonas (asaldivar93/cobra), a genome-scale metabolic model of an organism or community that the file does not name. It holds 121 reactions and 274 genes.
The model file names no subsystems; reactions are grouped by the subsystem or pathway that their identifiers have in BiGG, VMH, KEGG or MetaCyc, so a group may be only a fragment of its pathway.

- NADH [cytosol] + H+ [cytosol] + a ( 2-trans-11-cis)-octadeca-2,11-dienoyl-[acyl-carrier protein] [cytosol] <=> Cis-octadec-11-enoyl-[acyl-carrier protein] (n-C18:1) [periplasm] + NAD+ [cytosol]. _RXN_9558, encoded by EG11528.
- C6 [cytosol] <=> CPD-17927 [periplasm] + Di trans poly cis Undecaprenyl diphosphate [periplasm]. _RXN_16650, encoded by EG10748 or EG10605 or G7322 or G7668.
- Ubiquinone [intramembrane] + 2 Hydroxidodioxidosulfidosulfate(1-) [cytosol] => Tetrathionate [cytosol] + Ubiquinol [intramembrane]. _1852_RXN, encoded by G-9553 or G-9552.
- C6 [cytosol] + 4-O-[{2-D-alanyl-(2R)-glycerophospho}n-((2R)-glycerylphospho)]-N-acetyl-beta-D-mannosaminyl-(1->4)-N-acetyl-alpha-D-glucosaminyl-diphospho-ditrans,octacis-undecaprenol [periplasm] + H2O [periplasm] => (2Z,6Z,10Z,14Z,18Z,22Z,26Z,30Z,34E,38E)-3,7,11,15,19,23,27,31,35,39,43-undecamethyltetratetraconta-2,6,10,14,18,22,26,30,34,38,42-undecaen-1-yl phosphate [cytosol] + Gro-P-Teichoic-peptidoglycan [periplasm] + 2 H+ [periplasm] + Di trans poly cis Undecaprenyl diphosphate [periplasm]. _TEICHOICSYN8_RXN, encoded by BSU35840 or BSU35650 or BSU35520.
- (S)-Dihydroorotate [cytosol] + Ubiquinone [intramembrane] <=> Ubiquinol [intramembrane] + Orotate [cytosol]. _DIHYDROOROTATE_DEHYDROGENASE_RXN, encoded by EG10807 or AT5G23300.
- L-Lactate [cytosol] + Ubiquinone [intramembrane] => Ubiquinol [intramembrane] + Pyruvate [cytosol]. _L_LACTDEHYDROGFMN_RXN, encoded by EG11963.
- PYRUVATE [extracellular] <=> Pyruvate [cytosol]. _EX_PYRUVATE, no gene assigned.
- D-Lactate [cytosol] + Ubiquinone [intramembrane] => Ubiquinol [intramembrane] + Pyruvate [cytosol]. _RXN_20917, no gene assigned.
- D-Glucose [cytosol] + Ubiquinone [intramembrane] <=> Ubiquinol [intramembrane] + D Glucono 1 5 lactone [cytosol]. _RXN0_6373, encoded by EG10369.
- 3'-phosphoadenosine 5'-{3-[(3R)-4-({3-[(2-{[(2E)-4-carboxybut-2-enoyl]sulfanyl}ethyl)amino]-3-oxopropyl}amino)-3-hydroxy-2,2-dimethyl-4-oxobutyl] dihydrogen diphosphate} [cytosol] + H+ [cytosol] + Sodium [cytosol] => CO2 [cytosol] + Crotonoyl-CoA [cytosol] + Sodium [periplasm]. _RXN_19739, encoded by G-637 or G-636 or G-635 or G-634.
- Ubiquinone [intramembrane] + NADH [cytosol] + 5 H+ [cytosol] <=> NAD+ [cytosol] + Ubiquinol [intramembrane] + 4 H+ [periplasm]. _NADH_DEHYDROG_A_RXN, encoded by AT4G20150 or AT2G31490 or AT2G27730 or AT2G42310 or AT3G57785 or AT5G63510 or AT3G48680 or AT1G47260 or AT5G66510 or AT3G47930 or ATMG00516 or ATMG01120 or ATMG00665 or ATMG00513 or ATMG00060 or ATMG00510 or AT1G49140 or ATMG00070 or AT5G52840 or AT3G08610 or AT2G47690 or AT4G16450 or AT2G02050 or AT3G12260 or AT3G03100 or AT2G33220 or AT5G67590 or AT5G11770 or AT1G79010 or AT4G02580 or AT2G20360 or AT5G08530 or AT5G37510 or SYNPCC7942_1743 or SYNPCC7942_1344 or SYNPCC7942_1182 or SYNPCC7942_1181 or SYNPCC7942_1982 or SYNPCC7942_2234 or SYNPCC7942_0413 or SYNPCC7942_1345 or SYNPCC7942_1346 or SYNPCC7942_1180 or SYNPCC7942_1415 or SYNPCC7942_1343 or SYNPCC7942_1976 or SYNPCC7942_1977 or SYNPCC7942_2092 or SYNPCC7942_2091 or SYNPCC7942_2093 or SYNPCC7942_2094 or HS08459 or HS11253 or HS09641 or HS03332 or HS03864 or HS07258 or HS09799 or HS09048 or G66-32694 or HS08339 or HS00422 or HS00036 or HS00035 or HS00034 or HS00033 or HS00032 or HS00031 or HS00030 or HS00112 or HS05364 or HS03370 or HS16402 or HS05385 or HS06589 or HS04297 or HS09632 or HS00037 or HS05206 or G66-33023 or HS10204 or HS05539 or HS04875 or HS14193 or HS06786 or HS07466 or HS09335 or HS01908 or HS09208 or HS06175 or HS00843 or HS04271 or HS01679 or HS09306 or HS03223 or HS07729 or EG12083 or EG12084 or EG12086 or EG11774 or EG12087 or EG12089 or EG12093 or EG11773 or EG12092 or EG12091 or EG12090 or EG12088 or EG12082.
- Ubiquinone [intramembrane] + ETF-Reduced [cytosol] <=> Ubiquinol [intramembrane] + ETF-Oxidized [cytosol] + H+ [cytosol]. _RXN66_550, encoded by HS10326.
- ADP [cytosol] + Phosphate [cytosol] + 4 H+ [periplasm] => ATP [cytosol] + H2O [cytosol] + 3 H+ [cytosol]. _ATP_cy_syn, no gene assigned.
- Methane [extracellular] <=> Methane [periplasm]. _EX_CH4, no gene assigned.
- Methane [periplasm] + Ubiquinol [intramembrane] + O2 [cytosol] => Ubiquinone [intramembrane] + Methanol [periplasm] + H2O [periplasm]. _RXN_12219, encoded by G-2941 or G-2943 or G-2945.
- 2 Cytochromes-C-Oxidized [periplasm] + Methanol [periplasm] => 2 a reduced c-type cytochrome [periplasm] + Formaldehyde [cytosol] + 2 H+ [cytosol]. _RXN_2861, encoded by G-2982 or G-2981 or G-2984 or G-2983 or G-2988 or G-2987.
- Nicotinate [cytosol] + 2 Cytochromes-C-Oxidized [periplasm] + H2O [cytosol] <=> 6-Hydroxynicotinate [cytosol] + 2 H+ [cytosol] + 2 a reduced c-type cytochrome [periplasm]. _NICOTINATE_DEHYDROGENASE_RXN, encoded by G1G01-4212 or G1G01-4213.
- 8 H+ [cytosol] + O2 [cytosol] + 4 a reduced c-type cytochrome [periplasm] => 4 H+ [periplasm] + 2 H2O [cytosol] + 4 Cytochromes-C-Oxidized [periplasm]. _CYTOCHROME_C_OXIDASE_RXN, encoded by G-80517 or G-80518 or G-80513 or G-80514 or G-80515 or G-80516 or AT4G37830 or AT2G47380 or AT3G15640 or AT1G80230 or ATMG00730 or ATMG00160 or ATMG01360 or Q0045 or Q0250 or Q0275 or YGL187C or YNL052W or YHR051W or YMR256C or YLR395C or YDL067C or YLR038C or YGL191W or BSU14920 or BSU14910 or BSU14900 or BSU14890 or HS00026 or HS00027 or HS00028 or HS05494 or HS11312 or HS06090 or HS03462 or HS05010 or HS09158 or HS03606 or HS05498 or HS05077 or HS11040 or HS08711 or G-12464 or G-12465 or G-12466.
- 2 Cytochromes-C-Oxidized [periplasm] + Sulfite [cytosol] + H2O [cytosol] => 2 a reduced c-type cytochrome [periplasm] + 2 H+ [cytosol] + Sulfate [cytosol]. _SULFITE_DEHYDROGENASE_RXN, encoded by G-9518 or G-9517.
- Hydroxylamine [cytosol] + H2O [cytosol] + 4 Cytochromes-C-Oxidized [periplasm] => 4 a reduced c-type cytochrome [periplasm] + 5 H+ [cytosol] + Nitrite [cytosol]. _HAONITRO_RXN, encoded by G-17991 or G-3842 or G-3841 or G-15259 or G-15258 or G-2864.
- Nitrate [periplasm] + Nitrite [cytosol] <=> Nitrate [cytosol] + Nitrite [periplasm]. _TRANS_RXN0_239, encoded by EG10642 or EG12153.
- Nitrate [cytosol] + Ubiquinol [intramembrane] => Ubiquinone [intramembrane] + Nitrite [cytosol] + H2O [cytosol]. _RXN_11236, encoded by G-252 or G-251 or G-10240. Closed in the default model.
- 2 Cytochromes-C-Oxidized [periplasm] + Ubiquinol [intramembrane] => Ubiquinone [intramembrane] + 2 a reduced c-type cytochrome [periplasm] + 4 H+ [periplasm]. _11022_RXN, encoded by GQT-5779 or GQT-5777 or GQT-5778 or GQT-5776 or AT3G02090 or AT1G51980 or AT5G13430 or AT3G27240 or ATMG00220 or G-15262 or G3O-31243 or HS00029 or HS11349 or HS09867 or HS00277 or HS06753 or HS10708 or HS08128 or HS09077 or HS15855 or HS05111.
- Methanol [extracellular] <=> Methanol [periplasm]. _EX_METOH, no gene assigned.
- Methanol [periplasm] <=> Methanol [cytosol]. _EX_METOH_1, no gene assigned.
- Methane [periplasm] + NADH [cytosol] + O2 [cytosol] + H+ [cytosol] => Methanol [cytosol] + NAD+ [cytosol] + H2O [cytosol]. _METHANE_MONOOXYGENASE_RXN, encoded by G-2923 or G-2922 or G-2921 or G-2924 or G-2925 or G-2926 or G-2932 or G-2931 or G-2930 or G-2929 or G-2928 or G-2927. Closed in the default model.
- O2 [extracellular] <=> O2 [cytosol]. _EX_O2, no gene assigned.
- Nitrate [extracellular] <=> Nitrate [periplasm]. _EX_NO3_1, no gene assigned.
- Nitrate [periplasm] + ATP [cytosol] + H2O [cytosol] => Nitrate [cytosol] + ADP [cytosol] + Phosphate [cytosol] + H+ [cytosol]. _EX_NO3, no gene assigned.
- H+ [periplasm] + Phosphate [extracellular] => H+ [cytosol] + Phosphate [cytosol]. _EX_Pi, no gene assigned.
- Fe2+ [extracellular] + H+ [periplasm] => Fe2+ [cytosol] + H+ [cytosol]. _EX_FE_2, no gene assigned.
- Sodium [extracellular] + H+ [periplasm] => Sodium [cytosol] + H+ [cytosol]. _EX_NA_, no gene assigned.
- Magnesium [extracellular] + H+ [periplasm] => Magnesium [cytosol] + H+ [cytosol]. _EX_MG_2, no gene assigned.
- Co2+ [extracellular] + H+ [periplasm] => Co2+ [cytosol] + H+ [cytosol]. _EX_CO_2, no gene assigned.
- Chloride [extracellular] + H+ [periplasm] => Chloride [cytosol] + H+ [cytosol]. _EX_CL_, no gene assigned.
- Sulfate [extracellular] + ATP [cytosol] + H2O [cytosol] => Sulfate [cytosol] + ADP [cytosol] + Phosphate [cytosol] + H+ [cytosol]. _EX_SO4, no gene assigned.
- D-Alanine [periplasm] <=> D-Alanine [cytosol]. _DALA, no gene assigned.
- cyclodextrin [extracellular] <=> cyclodextrin [cytosol]. _starch, no gene assigned.
- H+ [periplasm] + N-(N-acetyl-4-O-(2-(acetylamino)-2-deoxy-beta-D-glucopyranosyl)-1,6-anhydro-beta-muramoyl)-L-alanyl-D-gamma-glutamyl-(6R)-6-carboxy-L-lysyl-D-alanine [periplasm] <=> H+ [cytosol] + N-(N-acetyl-4-O-(2-(acetylamino)-2-deoxy-beta-D-glucopyranosyl)-1,6-anhydro-beta-muramoyl)-L-alanyl-D-gamma-glutamyl-(6R)-6-carboxy-L-lysyl-D-alanine [cytosol]. _TRANS_RXN0_226, encoded by EG12183.
- Hpr-pi-phospho-L-histidines [cytosol] + Galactitol [periplasm] => Galactitol 1-phosphate [cytosol] + Hpr-Histidine [cytosol]. _TRANS_RXN_161, encoded by EG12414 or EG12415 or EG12416.
- Teichoic-P-Gro-Glc [cytosol] + ATP [cytosol] + H2O [cytosol] => Teichoic-P-Gro-Glc [periplasm] + ADP [cytosol] + Phosphate [cytosol] + H+ [cytosol]. _RXN_18028, encoded by BSU35710 or BSU35700.
- ATP [cytosol] + CPD1G-1354 [cytosol] + H2O [cytosol] => ADP [cytosol] + CPD1G-1354 [periplasm] + Phosphate [cytosol] + H+ [cytosol]. _RXN1G_474, encoded by G185E-5445.
- ATP [cytosol] + CPD1G-1353 [cytosol] + H2O [cytosol] => ADP [cytosol] + CPD1G-1353 [periplasm] + Phosphate [cytosol] + H+ [cytosol]. _RXN1G_473, encoded by G185E-5445.
- ATP [cytosol] + CPD1G-1346 [cytosol] + H2O [cytosol] => ADP [cytosol] + CPD1G-1346 [periplasm] + Phosphate [cytosol] + H+ [cytosol]. _RXN1G_472, encoded by G185E-5445.
- ATP [cytosol] + CPD1G-1345 [cytosol] + H2O [cytosol] => ADP [cytosol] + CPD1G-1345 [periplasm] + Phosphate [cytosol] + H+ [cytosol]. _RXN1G_470, encoded by G185E-5445.
- ATP [cytosol] + CPD1G-1344 [cytosol] + H2O [cytosol] => ADP [cytosol] + CPD1G-1344 [periplasm] + Phosphate [cytosol] + H+ [cytosol]. _RXN1G_137, encoded by G185E-5445.
- D-Ala-DltC [cytosol] + 1,2-diacyl-sn-glycero-3-phospho-(1'-sn-glycerol) [cytosol] => 1-Phosphatidyl-2-O-D-Ala-Glycerol [periplasm] + D-alanine-carrier-protein [cytosol]. _RXN_18013, encoded by G-44675 or BSU38530 or G-44692 or G-44722.
- L-ALPHA-ALANINE [extracellular] <=> L-Alanine [cytosol]. _EX_L_ALPHA_ALANINE, no gene assigned.
- ARG [extracellular] <=> L-Arginine [cytosol]. _EX_ARG, no gene assigned.
- ASN [extracellular] <=> L-Asparagine [cytosol]. _EX_ASN, no gene assigned.
- L-ASPARTATE [extracellular] <=> 1-deoxy-1-(N6-lysino)-D-fructose [cytosol]. _EX_L_ASPARTATE, no gene assigned.
- CYS [extracellular] <=> L-Cysteine [cytosol]. _EX_CYS, no gene assigned.
- GLT [extracellular] <=> L-Glutamate [cytosol]. _EX_GLT, no gene assigned.
- GLN [extracellular] <=> L-Glutamine [cytosol]. _EX_GLN, no gene assigned.
- HIS [extracellular] <=> L-Histidine [cytosol]. _EX_HIS, no gene assigned.
- GLY [extracellular] <=> Glycine [cytosol]. _EX_GLY, no gene assigned.
- Glycine [cytosol] <=> Glycine [periplasm]. _GLY, no gene assigned.
- ILE [extracellular] <=> L-Isoleucine [cytosol]. _EX_ILE, no gene assigned.
- LEU [extracellular] <=> L-Leucine [cytosol]. _EX_LEU, no gene assigned.
- LYS [extracellular] <=> L-Lysine [cytosol]. _EX_LYS, no gene assigned.
- PHE [extracellular] <=> L-Phenylalanine [cytosol]. _EX_PHE, no gene assigned.
- PRO [extracellular] <=> L-Proline [cytosol]. _EX_PRO, no gene assigned.
- SER [extracellular] <=> L-Serine [cytosol]. _EX_SER, no gene assigned.
- THR [extracellular] <=> L-Threonine [cytosol]. _EX_THR, no gene assigned.
- TRP [extracellular] <=> L-Tryptophan [cytosol]. _EX_TRP, no gene assigned.
- TYR [extracellular] <=> L-Tyrosine [cytosol]. _EX_TYR, no gene assigned.
- VAL [extracellular] <=> L-Valine [cytosol]. _EX_VAL, no gene assigned.
- RIBOSE-5P [extracellular] <=> D-Ribose 5-phosphate [cytosol]. _EX_RIBOSE_5P, no gene assigned.
- FRUCTOSE-16-DIPHOSPHATE [extracellular] <=> 1,6-di-O-phosphono-beta-D-fructofuranose [cytosol]. _EX_FRUCTOSE_16_DIPHOSPHATE, no gene assigned.
- FRUCTOSE-6P [extracellular] <=> Beta-D-Fructose 6-phosphate [cytosol]. _EX_FRUCTOSE_6P, no gene assigned.
- GAP [extracellular] <=> Glyceraldehyde 3-phosphate [cytosol]. _EX_GAP, no gene assigned.
- CPD-2961 [extracellular] <=> 6-Phospho-D-gluconate [cytosol]. _EX_CPD_2961, no gene assigned.
- 2-KETO-3-DEOXY-6-P-GLUCONATE [extracellular] <=> 2-Dehydro-3-deoxy-D-gluconate 6-phosphate [cytosol]. _EX_2_KETO_3_DEOXY_6_P_GLUCONATE, no gene assigned.
- G3P [extracellular] <=> 3-Phospho-D-glycerate [cytosol]. _EX_G3P, no gene assigned.
- PHOSPHO-ENOL-PYRUVATE [extracellular] <=> Phosphoenolpyruvate [cytosol]. _EX_PHOSPHO_ENOL_PYRUVATE, no gene assigned.
- ACETYL-COA [extracellular] <=> Acetyl-CoA [cytosol]. _EX_ACETYL_COA, no gene assigned.
- SUC [extracellular] <=> Succinate [cytosol]. _EX_SUC, no gene assigned.
- Fumarate [cytosol] + Menaquinol [intramembrane] <=> Menaquinone [intramembrane] + Succinate [cytosol]. _R601_RXN, encoded by EG10330 or EG10331 or EG10332 or EG10333 or HP0193 or HP0192 or HP0191.
- L-Malate [cytosol] + Menaquinone [intramembrane] => Menaquinol [intramembrane] + Oxaloacetate [cytosol]. _RXNI_3, encoded by HP0086.
- Menaquinols [extracellular] <=> Menaquinol [intramembrane]. _EX_Menaquinols, no gene assigned.
- 3 Menaquinone [intramembrane] + Protoporphyrinogen IX [cytosol] => Protoporphyrin [cytosol] + 3 Menaquinol [intramembrane]. _RXN0_6259, encoded by EG11485.
- Succinate [cytosol] + Ubiquinone [intramembrane] => Ubiquinol [intramembrane] + Fumarate [cytosol]. _SUCCINATE_DEHYDROGENASE_UBIQUINONE_RXN, encoded by EG10934 or EG10933 or EG10932 or EG10931 or YDR178W or YKL141W or YKL148C or YLL041C or HS04095 or HS01106 or HS07690 or HS07014 or AT5G66760 or AT5G40650 or AT5G09600 or AT4G32210 or AT2G46505 or AT1G47420 or AT1G08480 or AT5G62575 or AT3G47833 or AT2G46390.
- FUM [extracellular] <=> Fumarate [cytosol]. _EX_FUM, no gene assigned.
- MAL [extracellular] <=> L-Malate [cytosol]. _EX_MAL, no gene assigned.
- L-Malate [cytosol] + Ubiquinone [intramembrane] => Ubiquinol [intramembrane] + Oxaloacetate [cytosol]. _MALATE_DEHYDROGENASE_ACCEPTOR_RXN, encoded by EG12069.
- CIT [extracellular] <=> Citrate [cytosol]. _EX_CIT, no gene assigned.
- GLYCERATE [extracellular] <=> (R)-Glycerate [cytosol]. _EX_GLYCERATE, no gene assigned.
- PPI [extracellular] <=> Diphosphate [cytosol]. _EX_PPI, no gene assigned.
- THIAMINE-PYROPHOSPHATE [extracellular] <=> Thiamine diphosphate [cytosol]. _EX_THIAMINE_PYROPHOSPHATE, no gene assigned.
- RIBOFLAVIN [extracellular] <=> Riboflavin [cytosol]. _EX_RIBOFLAVIN, no gene assigned.
- ADENOSYLCOBALAMIN [extracellular] <=> Adenosylcobalamin [cytosol]. _EX_ADENOSYLCOBALAMIN, no gene assigned.
- Ubiquinols [extracellular] <=> Ubiquinol [intramembrane]. _EX_Ubiquinols, no gene assigned.
- CO-A [extracellular] <=> CoA [cytosol]. _EX_CO_A, no gene assigned.
- FMN [extracellular] <=> FMN [cytosol]. _EX_FMN, no gene assigned.
- 10-FORMYL-THF [extracellular] <=> 10-Formyltetrahydrofolate [cytosol]. _EX_10_FORMYL_THF, no gene assigned.
- FAD [extracellular] <=> FAD [cytosol]. _EX_FAD, no gene assigned.
- GLUTATHIONE [extracellular] <=> Reduced glutathione [cytosol]. _EX_GLUTATHIONE, no gene assigned.
- 2-OCTAPRENYLPHENOL [extracellular] <=> 2-Octaprenylphenol [cytosol]. _EX_2_OCTAPRENYLPHENOL, no gene assigned.
- METHYLENE-THF [extracellular] <=> 5,10-Methylenetetrahydrofolate [cytosol]. _EX_METHYLENE_THF, no gene assigned.
- PYRIDOXAL_PHOSPHATE [extracellular] <=> Pyridoxal 5'-phosphate [cytosol]. _EX_PYRIDOXAL_PHOSPHATE, no gene assigned.
- S-ADENOSYLMETHIONINE [extracellular] <=> (S)-S-adenosyl-L-methionine [cytosol]. _EX_S_ADENOSYLMETHIONINE, no gene assigned.
- 2-Demethylmenaquinol 8 [cytosol] + (S)-S-adenosyl-L-methionine [cytosol] => S-Adenosyl-L-homocysteine [cytosol] + H+ [cytosol] + Menaquinol [intramembrane]. _ADOMET_DMK_METHYLTRANSFER_RXN, encoded by EG11473.
- 2-Octaprenyl-3-methyl-5-hydroxy-6-methoxy-1,4-benzoquinol [cytosol] + (S)-S-adenosyl-L-methionine [cytosol] => S-Adenosyl-L-homocysteine [cytosol] + Ubiquinol [intramembrane] + H+ [cytosol]. _DHHB_MELTRANSFER_RXN, no gene assigned.
- THF [extracellular] <=> 5,6,7,8-Tetrahydrofolate [cytosol]. _EX_THF, no gene assigned.
- PROTOHEME [extracellular] <=> Protoheme [cytosol]. _EX_PROTOHEME, no gene assigned.
- GDP-MANNOSE [extracellular] <=> GDP-D-mannose [cytosol]. _EX_GDP_MANNOSE, no gene assigned.
- Glycogens [extracellular] <=> Glycogen [cytosol]. _EX_Glycogens, no gene assigned.
- SUCROSE [extracellular] <=> Sucrose [cytosol]. _EX_SUCROSE, no gene assigned.
- NITROGEN-MOLECULE [extracellular] <=> Nitrogen [periplasm]. _EX_NITROGEN_MOLECULE, no gene assigned.
- HYDROGEN-MOLECULE [extracellular] <=> H2 [cytosol]. _EX_HYDROGEN_MOLECULE, no gene assigned.
- ETOH [extracellular] <=> Ethanol [cytosol]. _EX_ETOH, no gene assigned.
- PROPIONATE [extracellular] <=> CH3-CH2-COO(-) [cytosol]. _EX_PROPIONATE, no gene assigned.
- PROPANE-1-2-DIOL [extracellular] <=> (S)-Propane-1,2-diol [cytosol]. _EX_PROPANE_1_2_DIOL, no gene assigned.
- CPD-10353 [extracellular] <=> R Acetoin [cytosol]. _EX_CPD_10353, no gene assigned.
- BUTANEDIOL [extracellular] <=> (2R,3R)-butane-2,3-diol [cytosol]. _EX_BUTANEDIOL, no gene assigned.
- FORMATE [extracellular] <=> Formate [cytosol]. _EX_FORMATE, no gene assigned.
- CARBON-DIOXIDE [extracellular] <=> CO2 [cytosol]. _EX_CARBON_DIOXIDE, no gene assigned.
- ACET [extracellular] <=> Acetate [cytosol]. _EX_ACET, no gene assigned.
- CARBON-MONOXIDE [extracellular] <=> Carbon monoxide [cytosol]. _EX_CARBON_MONOXIDE, no gene assigned.
- PUTRESCINE [extracellular] <=> Putrescine [cytosol]. _EX_PUTRESCINE, no gene assigned.
- Poly-Hydroxybutyrate [extracellular] <=> PHB [cytosol]. _EX_Poly_Hydroxybutyrate, no gene assigned.

Genes: EG11528, EG10748, EG10605, G7322, G7668, G-2941, G-2943, G-2945, G-2982, G-2981, G-2984, G-2983, G-2988, G-2987, G-9518, G-9517, G1G01-4212, G1G01-4213, G-9553, G-9552, HP0086, BSU35840, BSU35650, BSU35520, EG11473, G-2923, G-2922, G-2921, G-2924, G-2925, G-2926, G-2932, G-2931, G-2930, G-2929, G-2928, G-2927, EG12069, EG10807, AT5G23300, EG11963, EG11485, G-17991, G-3842, G-3841, G-15259, G-15258, G-2864, EG10330, EG10331, EG10332, EG10333, HP0193, HP0192, HP0191, EG10369, G-252, G-251, G-10240, G-637, G-636, G-635, G-634, GQT-5779, GQT-5777, GQT-5778, GQT-5776, AT3G02090, AT1G51980, AT5G13430, AT3G27240, ATMG00220, G-15262, G3O-31243, HS00029, HS11349, HS09867, HS00277, HS06753, HS10708, HS08128, HS09077, HS15855, HS05111, EG10934, EG10933, EG10932, EG10931, YDR178W, YKL141W, YKL148C, YLL041C, HS04095, HS01106, HS07690, HS07014, AT5G66760, AT5G40650, AT5G09600, AT4G32210, AT2G46505, AT1G47420, AT1G08480, AT5G62575, AT3G47833, AT2G46390, G-80517, G-80518, G-80513, G-80514, G-80515, G-80516, AT4G37830, AT2G47380, AT3G15640, AT1G80230, ATMG00730, ATMG00160, ATMG01360, Q0045, Q0250, Q0275, YGL187C, YNL052W, YHR051W, YMR256C, YLR395C, YDL067C, YLR038C, YGL191W, BSU14920, BSU14910, BSU14900, BSU14890, HS00026, HS00027, HS00028, HS05494, HS11312, HS06090, HS03462, HS05010, HS09158, HS03606, HS05498, HS05077, HS11040, HS08711, G-12464, G-12465, G-12466, AT4G20150, AT2G31490, AT2G27730, AT2G42310, AT3G57785, AT5G63510, AT3G48680, AT1G47260, AT5G66510, AT3G47930, ATMG00516, ATMG01120, ATMG00665, ATMG00513, ATMG00060, ATMG00510, AT1G49140, ATMG00070, AT5G52840, AT3G08610, AT2G47690, AT4G16450, AT2G02050, AT3G12260, AT3G03100, AT2G33220, AT5G67590, AT5G11770, AT1G79010, AT4G02580, AT2G20360, AT5G08530, AT5G37510, SYNPCC7942_1743, SYNPCC7942_1344, SYNPCC7942_1182, SYNPCC7942_1181, SYNPCC7942_1982, SYNPCC7942_2234, SYNPCC7942_0413, SYNPCC7942_1345, SYNPCC7942_1346, SYNPCC7942_1180, SYNPCC7942_1415, SYNPCC7942_1343, SYNPCC7942_1976, SYNPCC7942_1977, SYNPCC7942_2092, SYNPCC7942_2091, SYNPCC7942_2093, SYNPCC7942_2094, HS08459, HS11253, HS09641, HS03332, HS03864, HS07258, HS09799, HS09048, G66-32694, HS08339, HS00422, HS00036, HS00035, HS00034, HS00033, HS00032, HS00031, HS00030, HS00112, HS05364, HS03370, HS16402, HS05385, HS06589, HS04297, HS09632, HS00037, HS05206, G66-33023, HS10204, HS05539, HS04875, HS14193, HS06786, HS07466, HS09335, HS01908, HS09208, HS06175, HS00843, HS04271, HS01679, HS09306, HS03223, HS07729, EG12083, EG12084, EG12086, EG11774, EG12087, EG12089, EG12093, EG11773, EG12092, EG12091, EG12090, EG12088, EG12082, HS10326, EG12183, EG12414, EG12415, EG12416, EG10642, EG12153, BSU35710, BSU35700, G185E-5445, G-44675, BSU38530, G-44692, G-44722